One subsystem of Path2Models BMID000000142035, a genome-scale metabolic model of Cellulosilyticum lentocellum (strain ATCC 49066 / DSM 5427 / NCIMB 11756 / RHM5): 23 reactions and 23 genes.
The model assigns no subsystems; reactions are grouped by the KEGG pathway of their KEGG reaction, so a group may be only a fragment of its pathway. Arrows are two-way because the pipeline did not curate directions.

1. L-aspartate:oxygen oxidoreductase, EC 1.4.3.16
   H(+) + hydrogen peroxide + Iminoaspartate <-> dioxygen + L-aspartate(1-)  (intracellular)
   Genes: Clole_1592 or MetaCyc_GIWK_1696_MONOMER
   KEGG R00481

2. L-aspartate:NADP+ oxidoreductase (deaminating), EC 1.4.1.21
   H(+) + H(+) + Iminoaspartate + NADPH <-> L-aspartate(1-) + NADP(+)  (intracellular)
   Genes: Clole_1592
   KEGG R07407

3. L-aspartate:NAD+ oxidoreductase (deaminating), EC 1.4.1.21
   H(+) + H(+) + NADH(2-) + Iminoaspartate <-> L-aspartate(1-) + NAD(+)  (intracellular)
   Genes: Clole_1592
   KEGG R07410

4. Deamido-NAD+:L-glutamine amido-ligase (AMP-forming), EC 6.3.1.5, 6.3.5.1
   H2O + ATP + deamido-NAD(2-) + L-glutamine zwitterion <-> H(+) + diphosphate(3-) + AMP + NAD(+) + L-glutamate  (intracellular)
   Genes: Clole_1543 or Clole_2237 or MetaCyc_GIWK_1647_MONOMER or MetaCyc_GIWK_2344_MONOMER
   KEGG R00257

5. NAD+ phosphohydrolase, EC 3.6.1.22, 3.6.1.9, 6.5.1.2
   H2O + NAD(+) <-> 2 H(+) + AMP + beta-nicotinamide D-ribonucleotide  (intracellular)
   Genes: Clole_3231 or MetaCyc_GIWK_3356_MONOMER
   KEGG R00103

6. ATP:nicotinamide-nucleotide adenylyltransferase, EC 2.7.7.1, 2.7.7.18
   H(+) + ATP + beta-nicotinamide D-ribonucleotide <-> diphosphate(3-) + NAD(+)  (intracellular)
   Genes: Clole_2112
   KEGG R00137

7. ATP:NAD+ 2'-phosphotransferase, EC 2.7.1.23
   H(+) + NADP(+) + ADP <-> ATP + NAD(+)  (intracellular)
   Genes: Clole_1752 or MetaCyc_GIWK_1856_MONOMER
   KEGG R00104

8. deamido-NAD+:ammonia ligase (AMP-forming), EC 6.3.1.5, 6.3.5.1
   H(+) + diphosphate(3-) + AMP + NAD(+) <-> NH4(+) + ATP + deamido-NAD(2-)  (intracellular)
   Genes: Clole_1543 or Clole_2237 or MetaCyc_GIWK_1647_MONOMER
   KEGG R00189

9. Deamino-NAD+ nucleotidohydrolase, EC 3.6.1.22, 3.6.1.9
   H2O + deamido-NAD(2-) <-> 2 H(+) + AMP + nicotinate beta-D-ribonucleotide  (intracellular)
   Genes: Clole_3231
   KEGG R03004

10. Nicotinate-nucleotide:pyrophosphate phosphoribosyltransferase (carboxylating), EC 2.4.2.19
   2 H(+) + 5-phosphoribosyl diphosphate + quinolinate(2-) <-> diphosphate(3-) + CO(2) + nicotinate beta-D-ribonucleotide  (intracellular)
   Genes: Clole_1593 or MetaCyc_GIWK_1697_MONOMER
   KEGG R03348

11. ATP:nicotinamide-nucleotide adenylyltransferase, EC 2.7.7.1, 2.7.7.18
   H(+) + nicotinate beta-D-ribonucleotide + ATP <-> diphosphate(3-) + deamido-NAD(2-)  (intracellular)
   Genes: Clole_2112 or MetaCyc_GIWK_2218_MONOMER
   KEGG R03005

12. Nicotinate D-ribonucleotide:diphosphate phosphoribosyltransferase, EC 2.4.2.11
   H(+) + nicotinate + 5-phosphoribosyl diphosphate <-> diphosphate(3-) + nicotinate beta-D-ribonucleotide  (intracellular)
   Genes: Clole_3641 or MetaCyc_GIWK_3785_MONOMER
   KEGG R01724

13. Nicotinamide-D-ribonucleotide amidohydrolase, EC 3.5.1.42
   H2O + beta-nicotinamide D-ribonucleotide <-> NH4(+) + nicotinate beta-D-ribonucleotide  (intracellular)
   KEGG R02322

14. Nicotinamide amidohydrolase, EC 3.5.1.19
   H2O + nicotinamide <-> NH4(+) + nicotinate  (intracellular)
   Genes: MetaCyc_GIWK_1644_MONOMER
   KEGG R01268

15. Nicotinate D-ribonucleoside:orthophosphate ribosyltransferase, EC 2.4.2.1
   H(+) + nicotinate + alpha-D-ribose 1-phosphate(2-) <-> beta-D-ribosylnicotinate + phosphate  (intracellular)
   Genes: Clole_1431
   KEGG R02295

16. nicotinamide-D-ribonucleotide:diphosphate phospho-alpha-D-ribosyltransferase, EC 2.4.2.12
   H(+) + nicotinamide + 5-phosphoribosyl diphosphate <-> diphosphate(3-) + beta-nicotinamide D-ribonucleotide  (intracellular)
   Genes: MetaCyc_GIWK_1646_MONOMER
   KEGG R01271

17. Nicotinamide ribonucleotide phosphohydrolase, EC 3.1.3.5
   H2O + beta-nicotinamide D-ribonucleotide <-> beta-nicotinamide D-riboside + phosphate  (intracellular)
   Genes: MetaCyc_GIWK_3365_MONOMER or MetaCyc_GIWK_2718_MONOMER
   KEGG R02323

18. N-Ribosylnicotinamide:orthophosphate ribosyltransferase, EC 2.4.2.1
   H(+) + nicotinamide + alpha-D-ribose 1-phosphate(2-) <-> beta-nicotinamide D-riboside + phosphate  (intracellular)
   Genes: Clole_1431
   KEGG R02294

19. Nicotinamide D-ribonucleotide phosphoribohydrolase, EC 3.2.2.14
   H2O + beta-nicotinamide D-ribonucleotide <-> H(+) + nicotinamide + D-ribose 5-phosphate  (intracellular)
   KEGG R01270

20. NAD nucleosidase, mitochondrial, EC 3.2.2.5, 3.2.2.6, 3.5.1.-
   H2O + NAD(+) <-> H(+) + nicotinamide + ADP-D-ribose  (intracellular)
   KEGG R00102

21. NADPH:NAD+ oxidoreductase, EC 1.6.1.1, 1.6.1.2
   NADPH + NAD(+) <-> NADH(2-) + NADP(+)  (intracellular)
   Genes: Clole_1752
   KEGG R00112

22. NADP+ 2'-phosphohydrolase, EC 3.1.3.-
   H2O + NADP(+) <-> NAD(+) + phosphate  (intracellular)
   KEGG R00118

23. glycerone phosphate:iminosuccinate alkyltransferase (cyclizing), EC 2.5.1.72
   Iminoaspartate + glycerone phosphate <-> 2 H2O + quinolinate(2-) + phosphate  (intracellular)
   Genes: Clole_1591 or MetaCyc_GIWK_1695_MONOMER
   KEGG R04292

Genes: Clole_3231, Clole_1592, MetaCyc_GIWK_1696_MONOMER, Clole_1591, MetaCyc_GIWK_1695_MONOMER, Clole_1593, MetaCyc_GIWK_1697_MONOMER, Clole_1431, Clole_2112, MetaCyc_GIWK_2218_MONOMER, Clole_1543, Clole_2237, MetaCyc_GIWK_1647_MONOMER, MetaCyc_GIWK_2344_MONOMER, Clole_3641, MetaCyc_GIWK_3785_MONOMER, MetaCyc_GIWK_3356_MONOMER, Clole_1752, MetaCyc_GIWK_1856_MONOMER, MetaCyc_GIWK_1646_MONOMER, MetaCyc_GIWK_3365_MONOMER, MetaCyc_GIWK_2718_MONOMER, MetaCyc_GIWK_1644_MONOMER

Subsystem: Nicotinate and nicotinamide metabolism